Organism: Saccharomyces cerevisiae S288C
Source: YMDB

## Proteins
Probable 1-acyl-sn-glycerol-3-phosphate acyltransferase (SLC1, YDL052C, P33333); Glycerol-3-phosphate O-acyltransferase 1 (GPT1, YBL011W, P32784); Glycerol-3-phosphate O-acyltransferase 2 (GPT2, YKR067W, P36148); Lysophospholipid acyltransferase (ALE1, YOR175C, Q08548); CDP-diacylglycerol--glycerol-3-phosphate 3-phosphatidyltransferase (PGS1, YCL004W, P25578); Phosphatidate cytidylyltransferase (CDS1, YBR029C, P38221); Cardiolipin synthase (CRD1, YDL142C, Q07560); Lipase 5 (TGL5, YOR081C, Q12043); Lipase 4 (TGL4, YKR089C, P36165); Phosphatidylglycerophosphatase GEP4, mitochondrial (GEP4, YHR100C, P38812); Taz1p (N1NWI7); Cld1p (N1P9W4); Mitochondrial distribution and morphology protein 35 (MDM35, YKL053C-A, O60200); Mitochondrial distribution and morphology protein 10 (MDM10, YAL010C, P18409); Maintenance of mitochondrial morphology protein 1 (MMM1, YLL006W, P41800); Mitochondrial distribution and morphology protein 34 (MDM34, YGL219C, P53083); Phosphatidate cytidylyltransferase, mitochondrial (TAM41, YGR046W, P53230); Protein UPS1, mitochondrial (UPS1, YLR193C, Q05776); Lysophosphatidic acid:oleoyl-CoA acyltransferase 1 (LOA1, YPR139C, Q06508); Mitochondrial distribution and morphology protein 12 (MDM12, YOL009C, Q92328)

## Metabolites
Coenzyme A; Glycerol 3-phosphate; Pyrophosphate; LPA(16:0/0:0); Cytidine triphosphate; Palmityl-CoA; Dihydroxyacetone phosphate; Cytidine monophosphate; NADPH; NADP; hexadec-2-enoyl-CoA; palmitoyl-CoA; hydron; water; phosphate; PA(16:0/16:1(9Z)); CL(14:0/16:0/16:0/16:1(11Z)); 1-MLCL(0:0/14:0/16:0/16:0); 2-MLCL(14:0/16:0/16:0/0:0); CDP-DG(14:0/16:0); CDP-DG(16:0/16:1(11Z)); PA(14:0/16:0); PGP(14:0/16:0); PG(14:0/16:0); Glycerone phosphate

## Reactions of these enzymes among the pathway's metabolites
1. PA(14:0/16:0) + Hydrogen Ion + Cytidine triphosphate => Pyrophosphate + CDP-DG(14:0/16:0); enzyme: Phosphatidate cytidylyltransferase (CDS1), Phosphatidate cytidylyltransferase, mitochondrial (TAM41)
2. CDP-DG(14:0/16:0) + Glycerol 3-phosphate => PGP(14:0/16:0) + Hydrogen Ion + Cytidine monophosphate; enzyme: CDP-diacylglycerol--glycerol-3-phosphate 3-phosphatidyltransferase (PGS1)
3. PGP(14:0/16:0) + Water => Phosphate + PG(14:0/16:0); enzyme: Phosphatidylglycerophosphatase GEP4, mitochondrial (GEP4)
4. PG(14:0/16:0) + CDP-DG(16:0/16:1(11Z)) => Cytidine monophosphate + Hydrogen Ion + CL(14:0/16:0/16:0/16:1(11Z)); enzyme: Cardiolipin synthase (CRD1)
5. CL(14:0/16:0/16:0/16:1(11Z)) => 1-MLCL(0:0/14:0/16:0/16:0); enzyme: Cld1p (N1P9W4)
6. 2-MLCL(14:0/16:0/16:0/0:0) => CL(14:0/16:0/16:0/16:1(11Z)); enzyme: Taz1p (N1NWI7)

Pathway: Cardiolipin Biosynthesis CL(14:0/16:0/16:0/16:1(11Z)) (PW008957)